omega-hydroxylation of caprate and laurate in an organism or community that the file does not name
Subsystem of complete metabolite info (LewisLabUCSD/celegans_reconciliation), a genome-scale metabolic model of an organism or community that the file does not name. It holds 4 reactions and 3 genes.

1. decanoyl-CoA hydrolase (FACOAE100_c), EC 3.1.2.2
   H2O [cytosol] + decanoyl-CoA [extracellular space] <=> H+ [mitochondrion] + CoA [nucleus] + caprate [nucleus]
   Genes: (W03D8.8) or (K05B2.4) or (T05E7.1)
   Note: proteins: W03D8.8, K05B2.4, T05E7.1

2. RXN_11325_c
   hydroxyl [nucleus] + NADP+ [extracellular space] + caprate [nucleus] => Omega;-hydroxycaprate [cytosol] + NADPH [cytosol]

3. ω-hydroxydecanoate dehydrogenase (OMEGA_HYDROXYDECANOATE_DEHYDROGENASE_RXN_c), EC 1.1.1.66
   Omega;-hydroxycaprate [cytosol] + NAD+ [cytosol] => 10-oxodecanoate [cytosol] + H+ [mitochondrion] + NADH [extracellular space]

4. lauroyl-CoA hydrolase (FACOAE120_c), EC 3.1.2.2
   H2O [cytosol] + lauroyl-CoA [extracellular space] <=> H+ [mitochondrion] + CoA [nucleus] + laurate [nucleus]
   Genes: (W03D8.8) or (K05B2.4) or (T05E7.1)
   Note: proteins: W03D8.8, K05B2.4, T05E7.1